One subsystem of AGORA2 Salmonella enterica subsp enterica serovar Enteritidis str 648901 39 2, a genome-scale metabolic model of Salmonella enterica subsp enterica serovar Enteritidis str 648901 39 2, version 2.01: 3 reactions and 3 genes.

1. Octopamine hydro-lyase (deaminating)
   p-Hydroxyphenylethanolamine <-> (4-hydroxyphenyl)acetaldehyde + Ammonium  (cytosol)
   Genes: WP_001530644.1 or SEEE1616_RS42495

2. NADH:trimethylamine-N-oxide oxidoreductase, irreversible
   FAD + H2O + trimethylamine -> FADH2 + H+ + Trimethylamine N-oxide  (cytosol)
   Genes: SEEE1616_RS43060

3. NADH:trimethylamine-N-oxide oxidorductase, irreversible
   2 H+ + NADH + Trimethylamine N-oxide -> H2O + NAD+ + trimethylamine  (cytosol)
   Genes: SEEE1616_RS43060

Genes: SEEE1616_RS43060, WP_001530644.1, SEEE1616_RS42495

Subsystem: Primary amine metabolism